NAD de novo biosynthesis IV (anaerobic) in an organism or community that the file does not name
Subsystem of filtered-Reactions.tbl (DriesClose/Validation-PaRMMoSaHN), a genome-scale metabolic model of an organism or community that the file does not name. It holds 3 reactions and 2 genes.

1. ATP:nicotinamide-nucleotide adenylyltransferase (rxn00105_c0), EC 2.7.7.18
   ATP + Nicotinamide ribonucleotide <=> PPi + NAD  (cytosol)
   Genes: KDHFCO_07675

2. ATP:nicotinamide-nucleotide adenylyltransferase (rxn02155_c0), EC 2.7.7.18
   ATP + Nicotinate ribonucleotide <=> PPi + Deamido-NAD  (cytosol)
   Genes: KDHFCO_07675

3. deamido-NAD+:ammonia ligase (AMP-forming) (rxn00138_c0), EC 6.3.1.5
   ATP + NH3 + Deamido-NAD => PPi + 2 H+ + NAD + AMP  (cytosol)
   Genes: KDHFCO_07655